Pathway: O-Antigen nucleotide sugar biosynthesis - Lactiplantibacillus plantarum 16
KEGG pathway lpz00541
Organism: Lactiplantibacillus plantarum 16 (Prokaryotes > Bacteria > Bacilli > Lactiplantibacillus)
The steps and any description are KEGG's general ones. This genome's genes are matched to them by orthology.
Class: Metabolism > Glycan biosynthesis and metabolism

## dTDP-L-Rha biosynthesis, Glc-1P => dTDP-L-Rha (module M00793, complete in this genome)
1) D-Glucose 1-phosphate => dTDP-glucose. dTTP + D-Glucose 1-phosphate <=> Diphosphate + dTDP-glucose (R02328, EC 2.7.7.24). Catalysed by glucose-1-phosphate thymidylyltransferase: Lp16_H002.
2) dTDP-glucose => dTDP-4-oxo-6-deoxy-D-glucose. dTDP-glucose <=> dTDP-4-oxo-6-deoxy-D-glucose + H2O (R06513, EC 4.2.1.46). Catalysed by dTDP-glucose 4,6-dehydratase: Lp16_H004.
3) dTDP-4-oxo-6-deoxy-D-glucose <=> dTDP-4-dehydro-beta-L-rhamnose (R06514, EC 5.1.3.13). Catalysed by dTDP-4-dehydrorhamnose 3,5-epimerase: Lp16_H003.
4) dTDP-4-dehydro-beta-L-rhamnose => dTDP-L-rhamnose. dTDP-L-rhamnose + NADP+ <=> dTDP-4-dehydro-beta-L-rhamnose + NADPH + H+ (R02777, EC 1.1.1.133). Catalysed by dTDP-4-dehydrorhamnose reductase: Lp16_H005.

## Further reactions
  UDP-glucose => UDP-glucuronate. UDP-glucose + H2O + 2 NAD+ <=> UDP-glucuronate + 2 NADH + 2 H+ (R00286, EC 1.1.1.22). Catalysed by UDPglucose 6-dehydrogenase: Lp16_H022.
  UDP-N-acetyl-alpha-D-glucosamine <=> UDP-N-acetyl-D-mannosamine (R00420, EC 5.1.3.14). Catalysed by UDP-N-acetylglucosamine 2-epimerase (non-hydrolysing): Lp16_0942.
  D-Glucose 1-phosphate <=> UDP-glucose. UTP + D-Glucose 1-phosphate <=> Diphosphate + UDP-glucose (R00289, EC 2.7.7.9). Catalysed by UTP--glucose-1-phosphate uridylyltransferase: Lp16_0598.
  N-Acetyl-alpha-D-glucosamine 1-phosphate => UDP-N-acetyl-alpha-D-glucosamine. UTP + N-Acetyl-alpha-D-glucosamine 1-phosphate <=> Diphosphate + UDP-N-acetyl-alpha-D-glucosamine (R00416, EC 2.7.7.23). Catalysed by bifunctional UDP-N-acetylglucosamine pyrophosphorylase / glucosamine-1-phosphate N-acetyltransferase: Lp16_0421.

## Other genes on the map
  Lp16_0559: UDP-glucose 4-epimerase [K01784; EC 5.1.3.2]
  Lp16_1639: UDP N-acetyl glucosamine 4-epimerase, NAD dependent [K01784; EC 5.1.3.2]
  Lp16_2724: UDP-glucose 4-epimerase [K01784; EC 5.1.3.2]
  Lp16_H014: NAD dependent epimerase/dehydratase family protein [K01784; EC 5.1.3.2]
  Lp16_1875: mannose-6-phosphate isomerase [K01809; EC 5.3.1.8]

## Modules complete in this genome
  dTDP-L-Rha biosynthesis, Glc-1P => dTDP-L-Rha (M00793)
